B_wexlerae (DriesClose/Validation-PaRMMoSaHN): 1,3-propanediol biosynthesis (engineered)
Organism: an organism or community that the file does not name
28 reactions and 7 genes.

reaction | equation | compartment | EC | gene rule | PMID
ATP:D-glucose 6-phosphotransferase | D-Glucose + ATP -> H+ + ADP + D-glucose-6-phosphate | cytosol | 2.7.1.1, 2.7.1.2 | KMAKEL_04470 | -
D-glucose-6-phosphate aldose-ketose-isomerase | D-glucose-6-phosphate <-> D-fructose-6-phosphate | cytosol | 5.3.1.9 | KMAKEL_10555 | -
ATP:D-fructose-6-phosphate 1-phosphotransferase | ATP + D-fructose-6-phosphate -> H+ + ADP + D-fructose-1,6-bisphosphate | cytosol | 2.7.1.11 | KMAKEL_06365 or KMAKEL_07600 | -
D-fructose-1,6-bisphosphate D-glyceraldehyde-3-phosphate-lyase (glycerone-phosphate-forming) | D-fructose-1,6-bisphosphate <-> Glycerone-phosphate + Glyceraldehyde3-phosphate | cytosol | 4.1.2.13, 4.1.2.7 | KMAKEL_03410 | -
sn-Glycerol-3-phosphate:NAD+ 2-oxidoreductase | H+ + NADH + Glycerone-phosphate -> NAD + Glycerol-3-phosphate | cytosol | 1.1.1.8 | KMAKEL_16285 | -
Sedoheptulose 1,7-bisphosphate D-glyceraldehyde-3-phosphate-lyase | Sedoheptulose 1,7-bisphosphate <-> Glycerone-phosphate + D-Erythrose4-phosphate | cytosol | 4.1.2.13, 4.1.2.7 | KMAKEL_03410 | -
D-Fructose 1-phosphate D-glyceraldehyde-3-phosphate-lyase | D-fructose-1-phosphate <-> Glycerone-phosphate + D-Glyceraldehyde | cytosol | 4.1.2.13, 4.1.2.7 | KMAKEL_03410 | -
beta-D-fructose-1,6-bisphosphate D-glyceraldehyde-3-phosphate-lyase (glycerone-phosphate-forming) | 1,6-di-O-phosphonato-beta-D-fructofuranose <-> Glycerone-phosphate + Glyceraldehyde3-phosphate | cytosol | 4.1.2.13, 4.1.2.7 | KMAKEL_03410 | -
CTP:D-fructose-6-phosphate 1-phosphotransferase | CTP + D-fructose-6-phosphate -> H+ + CDP + D-fructose-1,6-bisphosphate | cytosol | 2.7.1.11 | KMAKEL_06365 or KMAKEL_07600 | -
UTP:D-fructose-6-phosphate 1-phosphotransferase | UTP + D-fructose-6-phosphate -> H+ + UDP + D-fructose-1,6-bisphosphate | cytosol | 2.7.1.11 | KMAKEL_06365 or KMAKEL_07600 | -
ITP:D-fructose-6-phosphate 1-phosphotransferase | ITP + D-fructose-6-phosphate -> H+ + IDP + D-fructose-1,6-bisphosphate | cytosol | 2.7.1.11 | KMAKEL_06365 or KMAKEL_07600 | -
beta-D-Glucose 6-phosphate ketol-isomerase | beta-D-Glucose 6-phosphate <-> D-fructose-6-phosphate | cytosol | 5.3.1.9 | KMAKEL_10555 | -
alpha-D-Glucose 6-phosphate ketol-isomerase | D-glucose-6-phosphate <-> beta-D-Glucose 6-phosphate | cytosol | 5.3.1.9 | KMAKEL_10555 | -
ATP:beta-D-glucose 6-phosphotransferase | beta-D-Glucose + ATP -> H+ + ADP + beta-D-Glucose 6-phosphate | cytosol | 2.7.1.1, 2.7.1.2 | KMAKEL_04470 | -
ATP:Sedoheptulose 7-phosphate 1-phosphotransferase | ATP + Sedoheptulose7-phosphate -> H+ + ADP + Sedoheptulose 1,7-bisphosphate | cytosol | 2.7.1.11 | KMAKEL_06365 or KMAKEL_07600 | -
CTP:Sedoheptulose 7-phosphate 1-phosphotransferase | CTP + Sedoheptulose7-phosphate -> H+ + CDP + Sedoheptulose 1,7-bisphosphate | cytosol | 2.7.1.11 | KMAKEL_06365 or KMAKEL_07600 | -
UTP:Sedoheptulose 7-phosphate 1-phosphotransferase | UTP + Sedoheptulose7-phosphate -> H+ + UDP + Sedoheptulose 1,7-bisphosphate | cytosol | 2.7.1.11 | KMAKEL_06365 or KMAKEL_07600 | -
ITP:Sedoheptulose 7-phosphate 1-phosphotransferase | ITP + Sedoheptulose7-phosphate -> H+ + IDP + Sedoheptulose 1,7-bisphosphate | cytosol | 2.7.1.11 | KMAKEL_06365 or KMAKEL_07600 | -
ATP:D-tagatose-6-phosphate 1-phosphotransferase | ATP + D-Tagatose 6-phosphate -> H+ + ADP + D-Tagatose 1,6-biphosphate | cytosol | 2.7.1.11 | KMAKEL_06365 or KMAKEL_07600 or KMAKEL_17860 | -
CTP:D-Tagatose 6-phosphate 1-phosphotransferase | CTP + D-Tagatose 6-phosphate -> H+ + CDP + D-Tagatose 1,6-biphosphate | cytosol | 2.7.1.11 | KMAKEL_06365 or KMAKEL_07600 | -
UTP:D-Tagatose 6-phosphate 1-phosphotransferase | UTP + D-Tagatose 6-phosphate -> H+ + UDP + D-Tagatose 1,6-biphosphate | cytosol | 2.7.1.11 | KMAKEL_06365 or KMAKEL_07600 | -
ITP:D-Tagatose 6-phosphate 1-phosphotransferase | ITP + D-Tagatose 6-phosphate -> H+ + IDP + D-Tagatose 1,6-biphosphate | cytosol | 2.7.1.11 | KMAKEL_06365 or KMAKEL_07600 | -
ATP:alpha-D-glucose 6-phosphotransferase | ATP + ALPHA-D-GLUCOSE -> H+ + ADP + 6-O-phosphonato-alpha-D-glucopyranose | cytosol | 2.7.1.1, 2.7.1.2 | KMAKEL_04470 | -
alpha-D-Glucose 6-phosphate ketol-isomerase | 6-O-phosphonato-alpha-D-glucopyranose <-> 6-O-phosphonato-beta-D-fructofuranose | cytosol | 5.3.1.9 | KMAKEL_10555 | -
CTP:D-fructose-6-phosphate 1-phosphotransferase | CTP + 6-O-phosphonato-beta-D-fructofuranose -> H+ + CDP + 1,6-di-O-phosphonato-beta-D-fructofuranose | cytosol | 2.7.1.11 | KMAKEL_06365 or KMAKEL_07600 | -
UTP:D-fructose-6-phosphate 1-phosphotransferase | UTP + 6-O-phosphonato-beta-D-fructofuranose -> H+ + UDP + 1,6-di-O-phosphonato-beta-D-fructofuranose | cytosol | 2.7.1.11 | KMAKEL_06365 or KMAKEL_07600 | -
ITP:D-fructose-6-phosphate 1-phosphotransferase | ITP + 6-O-phosphonato-beta-D-fructofuranose -> H+ + IDP + 1,6-di-O-phosphonato-beta-D-fructofuranose | cytosol | 2.7.1.11 | KMAKEL_06365 or KMAKEL_07600 | -
ATP:D-fructose-6-phosphate 1-phosphotransferase | ATP + 6-O-phosphonato-beta-D-fructofuranose -> H+ + ADP + 1,6-di-O-phosphonato-beta-D-fructofuranose | cytosol | 2.7.1.11 | KMAKEL_06365 or KMAKEL_07600 | -

Genes: KMAKEL_04470, KMAKEL_06365, KMAKEL_07600, KMAKEL_10555, KMAKEL_16285, KMAKEL_03410, KMAKEL_17860